AGORA2 Streptococcus pneumoniae GA13856: Pyrimidine catabolism
Organism: Streptococcus pneumoniae GA13856
7 reactions and 7 genes.

1. DCMP Deaminase, EC 3.5.4.12
   dCMP + H2O + H+ <-> dUMP + Ammonium  (cytosol)
   Genes: SPAR34_RS06350

2. Deoxycytidine Deaminase, EC 3.5.4.5
   Deoxycytidine + H2O + H+ -> Deoxyuridine + Ammonium  (cytosol)
   Genes: SPAR34_RS06795

3. NAD dependent dihydoorotic acid dehydrogenase
   (S)-dihydroorotate + NAD+ -> H+ + NADH + Orotate  (cytosol)
   Genes: 760775.3.883_10.peg or 760775.3.884_11.peg

4. DUTP Diphosphatase, EC 3.6.1.-, 3.6.1.23, 3.6.1.9
   dUTP + H2O -> dUMP + H+ + Diphosphate  (cytosol)
   Genes: SPAR34_RS03250

5. Cytidine Deaminase, EC 3.5.4.5
   Cytidine + H2O + H+ -> Ammonium + Uridine  (cytosol)
   Genes: SPAR34_RS06795

6. Pyrimidine-Nucleoside Phosphorylase (Uracil), EC 2.4.2.2, 2.4.2.3
   phosphate + Uridine <-> alpha-D-Ribose 1-phosphate + uracil  (cytosol)
   Genes: SPAR34_RS06785 or SPAR34_RS03490

7. pyrimidine nucleoside phosphorylase cytosine, EC 2.4.2.2
   cytosine + alpha-D-Ribose 1-phosphate <-> Cytidine + phosphate  (cytosol)
   Genes: SPAR34_RS06785